Carotenoid biosynthesis in Bacillus subtilis subsp. spizizenii (strain ATCC 23059 / NRRL B-14472 / W23)
Subsystem of Path2Models BMID000000141206, a genome-scale metabolic model of Bacillus subtilis subsp. spizizenii (strain ATCC 23059 / NRRL B-14472 / W23). It holds 3 reactions and 1 gene.
The model assigns no subsystems; reactions are grouped by the KEGG pathway of their KEGG reaction, so a group may be only a fragment of its pathway. Arrows are two-way because the pipeline did not curate directions.

1. Geranylgeranyl-diphosphate:geranylgeranyl-diphosphate geranylgeranyltransferase (MNXR57020_i), EC 2.5.1.32, 2.5.1.99
   2 Geranylgeranyl diphosphate <=> diphosphate(3-) + (1R,2R,3R)-prephytoene diphosphate  (intracellular)
   Genes: BSUW23_05480

2. prephytoene diphosphate:geranylgeranyl-diphosphate geranylgeranyltransferase (MNXR15602_i), EC 2.5.1.32
   diphosphate(3-) + 15-cis-phytoene <=> (1R,2R,3R)-prephytoene diphosphate  (intracellular)
   Genes: BSUW23_05480

3. prephytoene diphosphate:geranylgeranyl-diphosphate geranylgeranyltransferase (MNXR8603_i), EC 2.5.1.32, 2.5.1.99
   diphosphate(3-) + all-trans-phytoene <=> (1R,2R,3R)-prephytoene diphosphate  (intracellular)
   Genes: BSUW23_05480